Gut microbiome atlas model msp_0126: Cysteine and methionine metabolism
Organism: [Ruminococcus] torques (metagenomic species pangenome msp_0126)
28 reactions.
The model file names no subsystems; reactions are grouped by the subsystem or pathway that their identifiers have in BiGG, VMH, KEGG or MetaCyc, so a group may be only a fragment of its pathway.

reaction | equation | compartment | EC | gene rule | PMID
serine O-acetyltransferase | Acetyl-CoA + L-Serine → CoA + O-Acetyl-L-serine | cytosol | 2.3.1.30 | - | -
O3-Acetyl-L-serine acetate-lyase (adding hydrogen sulfide) | H2S + O-Acetyl-L-serine → Acetate + H+ + L-Cysteine | cytosol | 2.5.1.47, 2.5.1.65, 4.2.99.8 | - | -
O-Acetyl-L-homoserine succinate-lyase (adding cysteine) | L-Cysteine + O-Acetyl-L-homoserine ⇌ Acetate + Cystathionine | cytosol | 2.5.1.49, 4.2.99.9 | - | -
L-Cysteine L-homocysteine-lyase (deaminating) | H2O + L-Cysteine → NH3 + Pyruvate + H2S | cytosol | 4.1.99.1, 4.4.1.1, 4.4.1.8 | - | -
L-Cystine Lysteine-lyase (deaminating) | H2O + L-Cystine ⇌ NH3 + Pyruvate + Thiocysteine | cytosol | 4.4.1.1, 4.4.1.8 | - | -
O-Acetyl-L-homoserine acetate-lyase (adding methanethiol) | H2S + O-Acetyl-L-homoserine → Acetate + H+ + Homocysteine | cytosol | 2.5.1.49, 4.2.99.8, 4.2.99.10 | - | -
S-Adenosyl-L-homocysteine hydrolase | Adenosine + Homocysteine → H2O + S-Adenosyl-homocysteine | cytosol | 3.3.1.1 | - | -
S-Adenosyl-L-homocysteine homocysteinylribohydrolase | H2O + S-Adenosyl-homocysteine ⇌ Adenine + S-Ribosylhomocysteine | cytosol | 3.2.2.9 | - | -
Methylthioadenosine methylthioribohydrolase | H2O + 5-Methylthioadenosine ⇌ Adenine + 5-Methylthio-D-ribose | cytosol | 3.2.2.16, 3.2.2.9 | - | -
5-Methyltetrahydrofolate:L-homocysteine S-methyltransferase | 5-Methyltetrahydrofolate + Homocysteine → L-Methionine + Tetrahydrofolate | cytosol | 2.1.1.13, 2.1.1.14 | - | -
ATP:L-methione S-adenosyltransferase | H2O + ATP + L-Methionine ⇌ Phosphate + PPi + S-Adenosyl-L-methionine | cytosol | 2.5.1.6 | - | -
S-Adenosyl-L-methionine carboxy-lyase | S-Adenosyl-L-methionine + H+ → CO2 + S-Adenosylmethioninamine | cytosol | 4.1.1.50 | - | -
S-Adenosyl-L-methionine:DNA (cytosine-5-)-methyltransferase | S-Adenosyl-L-methionine + DNA cytosine → S-Adenosyl-homocysteine + H+ + DNA 5-methylcytosine | cytosol | 2.1.1.37 | - | -
L-Methionine methanethiol-lyase (deaminating) | H2O + L-Methionine ⇌ NH3 + 2-Oxobutyrate + MTTL | cytosol | 4.4.1.11 | - | -
2-keto-4-methylthiobutyrate transamination | L-Glutamate + 4-methylthio 2-oxobutyrate ⇌ 2-Oxoglutarate + L-Methionine | cytosol | 2.6.1.5, 2.6.1.57 | - | -
L-Cysteine:2-oxoglutarate aminotransferase | 2-Oxoglutarate + L-Cysteine ⇌ L-Glutamate + Mercaptopyruvate | cytosol | 2.6.1.3, 2.6.1.1 | - | -
L-Cysteate:2-oxoglutarate aminotransferase | 2-Oxoglutarate + L-Cysteate ⇌ L-Glutamate + 3-Sulfopyruvate | cytosol | 2.6.1.1 | - | -
3-Sulfino-L-alanine:2-oxoglutarate aminotransferase | L-Glutamate + 3-Sulfinopyruvate → 2-Oxoglutarate + 3-Sulfinoalanine | cytosol | 2.6.1.1 | - | -
3-Mercaptolactate:NAD+ oxidoreductase | NADH + H+ + Mercaptopyruvate → NAD + 3-Mercaptolactate | cytosol | 1.1.1.27 | - | -
3-Mercaptopyruvate:cyanide sulfurtransferase | Sulfite + Mercaptopyruvate → Pyruvate + H+ + H2S2O3 | cytosol | 2.8.1.2 | - | -
O-Acetyl-L-homoserine acetate-lyase (adding methanethiol) | H2S2O3 + O-Acetyl-L-homoserine + trdrd → Acetate + Sulfite + Homocysteine + trdox | cytosol | 2.5.1.49 | - | -
5-Methyltetrahydropteroyltri-L-glutamate:L-homocysteine | 5-Methyltetrahydropteroyltri-L-glutamate + Homocysteine → L-Methionine + Tetrahydropteroyltri-L-glutamate | cytosol | 2.1.1.14 | - | -
L-Cysteine:oxygen oxidoreductase | O2 + L-Cysteine → H+ + 3-Sulfinoalanine | cytosol | 1.13.11.20 | - | -
L-Serine hydro-lyase (deaminating) | L-Serine ⇌ H2O + Dehydroalanine | cytosol | 4.3.1.17 | - | -
Acetyl-CoA:L-homoserine O-acetyltransferase | Acetyl-CoA + L-Homoserine → CoA + O-Acetyl-L-homoserine | cytosol | 2.3.1.31 | - | -
Succinyl-CoA:L-homoserine O-succinyltransferase | Succinyl-CoA + L-Homoserine → CoA + O-Succinyl-L-homoserine | cytosol | 2.3.1.46 | - | -
2,3-diketo-5-methylthiopentyl-1-phosphate enolase | 2,3-diketo5-methylthio-1-phosphopentane ⇌ H+ + 2-Hydroxy-3-keto-5-methylthiopentenyl-1-phosphate | cytosol | 3.1.3.77 | - | -
L-cysteate bisulfite-lyase (deaminating) | H2O + L-Cysteate → NH3 + Pyruvate + Sulfite | cytosol | 4.4.1.25 | - | -